Exchange/demand reaction in Clostridioides difficile 2007855
Subsystem of AGORA2 Clostridioides difficile 2007855, a genome-scale metabolic model of Clostridioides difficile 2007855, version 2.01. It holds 185 reactions and 107 genes.

1. Demand for ATP, Cytosolic (DM_atp_c_)
   ATP + H2O => ADP + H+ + phosphate  (cytosol)

2. DNA replication (dreplication)
   => DNA replication  (cytosol)
   Genes: Clostridium_difficile_2007855.RAST.CDS.1 and Clostridium_difficile_2007855.RAST.CDS.2 and Clostridium_difficile_2007855.RAST.CDS.5 and unknown genes and Clostridium_difficile_2007855.RAST.CDS.16 and Clostridium_difficile_2007855.RAST.CDS.1221 and Clostridium_difficile_2007855.RAST.CDS.363 and (Clostridium_difficile_2007855.RAST.CDS.1391 or Clostridium_difficile_2007855.RAST.CDS.3453) and (Clostridium_difficile_2007855.RAST.CDS.3463 or Clostridium_difficile_2007855.RAST.CDS.1231 or Clostridium_difficile_2007855.RAST.CDS.2391) and Clostridium_difficile_2007855.RAST.CDS.2477 and Clostridium_difficile_2007855.RAST.CDS.1199 and unknown genes and Clostridium_difficile_2007855.RAST.CDS.1220 and Clostridium_difficile_2007855.RAST.CDS.3641 and (Clostridium_difficile_2007855.RAST.CDS.3792 or Clostridium_difficile_2007855.RAST.CDS.3291) and Clostridium_difficile_2007855.RAST.CDS.3589 and Clostridium_difficile_2007855.RAST.CDS.6 and unknown gene and Clostridium_difficile_2007855.RAST.CDS.2586 and Clostridium_difficile_2007855.RAST.CDS.3369 and (Clostridium_difficile_2007855.RAST.CDS.2069 or Clostridium_difficile_2007855.RAST.CDS.1174)

3. Protein biosynthesis (pbiosynthesis)
   => Protein biosynthesis  (cytosol)
   Genes: Clostridium_difficile_2007855.RAST.CDS.99 and Clostridium_difficile_2007855.RAST.CDS.1207 and Clostridium_difficile_2007855.RAST.CDS.69 and unknown gene and Clostridium_difficile_2007855.RAST.CDS.1075 and Clostridium_difficile_2007855.RAST.CDS.74 and Clostridium_difficile_2007855.RAST.CDS.55 and Clostridium_difficile_2007855.RAST.CDS.119 and Clostridium_difficile_2007855.RAST.CDS.90 and Clostridium_difficile_2007855.RAST.CDS.94 and unknown gene and Clostridium_difficile_2007855.RAST.CDS.98 and Clostridium_difficile_2007855.RAST.CDS.103 and Clostridium_difficile_2007855.RAST.CDS.3312 and Clostridium_difficile_2007855.RAST.CDS.1178 and Clostridium_difficile_2007855.RAST.CDS.3791 and Clostridium_difficile_2007855.RAST.CDS.2608 and Clostridium_difficile_2007855.RAST.CDS.2617 and Clostridium_difficile_2007855.RAST.CDS.101 and Clostridium_difficile_2007855.RAST.CDS.1089 and Clostridium_difficile_2007855.RAST.CDS.93 and Clostridium_difficile_2007855.RAST.CDS.3811 and Clostridium_difficile_2007855.RAST.CDS.86 and Clostridium_difficile_2007855.RAST.CDS.84 and Clostridium_difficile_2007855.RAST.CDS.674 and Clostridium_difficile_2007855.RAST.CDS.2432 and Clostridium_difficile_2007855.RAST.CDS.57 and Clostridium_difficile_2007855.RAST.CDS.109 and Clostridium_difficile_2007855.RAST.CDS.97 and Clostridium_difficile_2007855.RAST.CDS.2433 and Clostridium_difficile_2007855.RAST.CDS.2476 and Clostridium_difficile_2007855.RAST.CDS.120 and Clostridium_difficile_2007855.RAST.CDS.2746 and Clostridium_difficile_2007855.RAST.CDS.1241 and Clostridium_difficile_2007855.RAST.CDS.2140 and Clostridium_difficile_2007855.RAST.CDS.2561 and Clostridium_difficile_2007855.RAST.CDS.83 and Clostridium_difficile_2007855.RAST.CDS.112 and Clostridium_difficile_2007855.RAST.CDS.2242 and Clostridium_difficile_2007855.RAST.CDS.3578 and Clostridium_difficile_2007855.RAST.CDS.100 and Clostridium_difficile_2007855.RAST.CDS.690 and Clostridium_difficile_2007855.RAST.CDS.102 and Clostridium_difficile_2007855.RAST.CDS.2523 and Clostridium_difficile_2007855.RAST.CDS.95 and Clostridium_difficile_2007855.RAST.CDS.689 and Clostridium_difficile_2007855.RAST.CDS.3646 and Clostridium_difficile_2007855.RAST.CDS.111 and Clostridium_difficile_2007855.RAST.CDS.73 and Clostridium_difficile_2007855.RAST.CDS.2448 and Clostridium_difficile_2007855.RAST.CDS.3632 and Clostridium_difficile_2007855.RAST.CDS.89 and Clostridium_difficile_2007855.RAST.CDS.114 and Clostridium_difficile_2007855.RAST.CDS.3654 and Clostridium_difficile_2007855.RAST.CDS.1073 and unknown gene and Clostridium_difficile_2007855.RAST.CDS.1463 and Clostridium_difficile_2007855.RAST.CDS.3787 and Clostridium_difficile_2007855.RAST.CDS.3793 and Clostridium_difficile_2007855.RAST.CDS.2584 and Clostridium_difficile_2007855.RAST.CDS.1182 and Clostridium_difficile_2007855.RAST.CDS.92 and Clostridium_difficile_2007855.RAST.CDS.87 and Clostridium_difficile_2007855.RAST.CDS.88 and Clostridium_difficile_2007855.RAST.CDS.80 and Clostridium_difficile_2007855.RAST.CDS.75 and unknown gene and Clostridium_difficile_2007855.RAST.CDS.701 and Clostridium_difficile_2007855.RAST.CDS.539 and Clostridium_difficile_2007855.RAST.CDS.110 and Clostridium_difficile_2007855.RAST.CDS.85 and Clostridium_difficile_2007855.RAST.CDS.675 and Clostridium_difficile_2007855.RAST.CDS.96 and Clostridium_difficile_2007855.RAST.CDS.79 and (Clostridium_difficile_2007855.RAST.CDS.2891 or Clostridium_difficile_2007855.RAST.CDS.14) and Clostridium_difficile_2007855.RAST.CDS.91 and Clostridium_difficile_2007855.RAST.CDS.2745

4. RNA transcription (rtranscription)
   => RNA transcription  (cytosol)
   Genes: Clostridium_difficile_2007855.RAST.CDS.77 and Clostridium_difficile_2007855.RAST.CDS.1181 and unknown genes and Clostridium_difficile_2007855.RAST.CDS.113 and Clostridium_difficile_2007855.RAST.CDS.2469 and Clostridium_difficile_2007855.RAST.CDS.1172 and unknown gene and Clostridium_difficile_2007855.RAST.CDS.78 and Clostridium_difficile_2007855.RAST.CDS.1233 and (Clostridium_difficile_2007855.RAST.CDS.1439 or Clostridium_difficile_2007855.RAST.CDS.1392) and Clostridium_difficile_2007855.RAST.CDS.3810

Boundary reactions, cytosol, leaves the system: 4-Hydroxy-benzyl alcohol; 5-deoxyribose; 5-Methylthio-D-ribose; Hydroquinone; Sodium; Biotin; 5-Deoxyadenosine; teichuronic acid (GlcA + GalNac, 45 repeating unit); [ThiS protein].

Boundary reactions, cytosol, both ways: 4,5-dihydroxy-2,3-pentanedione; Produced biomass; Peptidoglycan polymer (n-1 subunits); Sulfur; Thiocarboxy-[ThiS protein].

Boundary reactions, extracellular space, both ways: 2-Dehydro-3-deoxy-D-gluconate; 2-methylbutyrate; 4-Aminobutanoate; 4-hydroxyphenylacetate; trans-4-hydroxy-L-proline; 5-Aminopentanoate; 7-Aminoclonazepam; L-cysteate(1-); Acetate; Acetaldehyde; N-acetyl-D-glucosamine; Adenine; Adenosylcobalamin; D-alanine; L-alanine; L-alanyl-L-aspartate; L-alanyl-L-glutamine; L-alanyl-L-glutamate; L-alanylglycine; L-alanyl-L-histidine; L-alanyl-L-leucine; L-alanyl-L-threonine; Allantoin; 7-Amino Nitrozepam; L-arabinose; Arbutin; L-arginine; L-asparagine; arsenite; arsenate; L-aspartate; (R)-3-hydroxybutyrate; Biotin; Butyrate; butanesulfonate; calcium(2+); Cob(I)alamin; Cob(II)alamin; Cadmium; cellobiose; L-cysteinylglycine; Methanethiol; Chloramphenicol; Choline; Choline sulfate; Chloride; Carbon dioxide; Co2+; L-Carnitine; chromate; cytosine; Cu2+; L-cysteine; Clonazepam; Gemcitabine; 2,2-Difluorodeoxyuridine; 5,6-Dihydro-5-fluorouracil; 2-deoxy-D-ribose; Ethanolamine; ethanesulfonate; Ethanol; Fe2+; Fe3+; Ferrichrome; Formate; D-Fructose; galactitol; D-Glucosamine; glycolaldehyde; D-glucose; L-glutamate; Glycine; Glycyl-L-asparagine; Glycyl-L-aspartate; glycine betaine; Glycerol 3-phosphate; Gly-Cys; Glycyl-L-glutamine; Glycyl-L-glutamate; Glycylleucine; Glycyl-L-methionine; Glycylphenylalanine; Glycylproline; Glycyl-L-tyrosine; proton; Hydrogen; Water; Hydrogen sulfide; hexanesulfonate; Hg2+; L-histidine; Hypoxanthine; L-isoleucine; Indole-3-propionate; Isethionic acid; Isobutyrate, 2-Methylpropanoate; Isocaproate; Isovalerate, 3-Methylbutanoate; potassium; D-lactate; L-lactate; Lactose; L-leucine; L-lysine; Maltose; Maltohexaose; maltotriose; D-Mannose; Melibiose; D-Methionine; L-methionine; L-methionyl-L-alanine; L-methionine-R-sulfoxide; L-Methionine Sulfoxide; magnesium; Mn2+; D-Mannitol; Molybdate; 3-(n-Morpholino)Propanesulfonic Acid; Menaquinone 7; methanesulfonate; Sodium; Nicotinate; Nitrosochloramphenicol; Ammonium; Nitrazepam, Benzalin, Neozepam; O2; Ornithine; phenylacetate; Lead; p-Cresol; L-phenylalanine; Protoheme; keto-phenylpyruvate; hydrogenphosphate; (R)-Pantothenate; Propionate; Phenylpropanoate; L-proline; Putrescine; Pyridoxamine; Pyridoxine; Pyruvate; D-ribose; Riboflavin; Salicin; D-glucitol; L-serine; sulfate; Spermidine.

Boundary reactions, extracellular space, both ways: Stachyose; Succinate; Sucrose; sulfoacetate; Taurine; Thiamin; L-threonine; trimethylamine; Trehalose; L-tryptophan; L-tyrosine; uracil; Urea; L-valine; Xanthine; aldehydo-D-xylose; Zinc.

Genes: Clostridium_difficile_2007855.RAST.CDS.1, Clostridium_difficile_2007855.RAST.CDS.2, Clostridium_difficile_2007855.RAST.CDS.5, Clostridium_difficile_2007855.RAST.CDS.16, Clostridium_difficile_2007855.RAST.CDS.1221, Clostridium_difficile_2007855.RAST.CDS.363, Clostridium_difficile_2007855.RAST.CDS.1391, Clostridium_difficile_2007855.RAST.CDS.3453, Clostridium_difficile_2007855.RAST.CDS.3463, Clostridium_difficile_2007855.RAST.CDS.1231, Clostridium_difficile_2007855.RAST.CDS.2391, Clostridium_difficile_2007855.RAST.CDS.2477, Clostridium_difficile_2007855.RAST.CDS.1199, Clostridium_difficile_2007855.RAST.CDS.1220, Clostridium_difficile_2007855.RAST.CDS.3641, Clostridium_difficile_2007855.RAST.CDS.3792, Clostridium_difficile_2007855.RAST.CDS.3291, Clostridium_difficile_2007855.RAST.CDS.3589, Clostridium_difficile_2007855.RAST.CDS.6, Clostridium_difficile_2007855.RAST.CDS.2586, Clostridium_difficile_2007855.RAST.CDS.3369, Clostridium_difficile_2007855.RAST.CDS.2069, Clostridium_difficile_2007855.RAST.CDS.1174, Clostridium_difficile_2007855.RAST.CDS.99, Clostridium_difficile_2007855.RAST.CDS.1207, Clostridium_difficile_2007855.RAST.CDS.69, Clostridium_difficile_2007855.RAST.CDS.1075, Clostridium_difficile_2007855.RAST.CDS.74, Clostridium_difficile_2007855.RAST.CDS.55, Clostridium_difficile_2007855.RAST.CDS.119, Clostridium_difficile_2007855.RAST.CDS.90, Clostridium_difficile_2007855.RAST.CDS.94, Clostridium_difficile_2007855.RAST.CDS.98, Clostridium_difficile_2007855.RAST.CDS.103, Clostridium_difficile_2007855.RAST.CDS.3312, Clostridium_difficile_2007855.RAST.CDS.1178, Clostridium_difficile_2007855.RAST.CDS.3791, Clostridium_difficile_2007855.RAST.CDS.2608, Clostridium_difficile_2007855.RAST.CDS.2617, Clostridium_difficile_2007855.RAST.CDS.101, Clostridium_difficile_2007855.RAST.CDS.1089, Clostridium_difficile_2007855.RAST.CDS.93, Clostridium_difficile_2007855.RAST.CDS.3811, Clostridium_difficile_2007855.RAST.CDS.86, Clostridium_difficile_2007855.RAST.CDS.84, Clostridium_difficile_2007855.RAST.CDS.674, Clostridium_difficile_2007855.RAST.CDS.2432, Clostridium_difficile_2007855.RAST.CDS.57, Clostridium_difficile_2007855.RAST.CDS.109, Clostridium_difficile_2007855.RAST.CDS.97, Clostridium_difficile_2007855.RAST.CDS.2433, Clostridium_difficile_2007855.RAST.CDS.2476, Clostridium_difficile_2007855.RAST.CDS.120, Clostridium_difficile_2007855.RAST.CDS.2746, Clostridium_difficile_2007855.RAST.CDS.1241, Clostridium_difficile_2007855.RAST.CDS.2140, Clostridium_difficile_2007855.RAST.CDS.2561, Clostridium_difficile_2007855.RAST.CDS.83, Clostridium_difficile_2007855.RAST.CDS.112, Clostridium_difficile_2007855.RAST.CDS.2242, Clostridium_difficile_2007855.RAST.CDS.3578, Clostridium_difficile_2007855.RAST.CDS.100, Clostridium_difficile_2007855.RAST.CDS.690, Clostridium_difficile_2007855.RAST.CDS.102, Clostridium_difficile_2007855.RAST.CDS.2523, Clostridium_difficile_2007855.RAST.CDS.95, Clostridium_difficile_2007855.RAST.CDS.689, Clostridium_difficile_2007855.RAST.CDS.3646, Clostridium_difficile_2007855.RAST.CDS.111, Clostridium_difficile_2007855.RAST.CDS.73, Clostridium_difficile_2007855.RAST.CDS.2448, Clostridium_difficile_2007855.RAST.CDS.3632, Clostridium_difficile_2007855.RAST.CDS.89, Clostridium_difficile_2007855.RAST.CDS.114, Clostridium_difficile_2007855.RAST.CDS.3654, Clostridium_difficile_2007855.RAST.CDS.1073, Clostridium_difficile_2007855.RAST.CDS.1463, Clostridium_difficile_2007855.RAST.CDS.3787, Clostridium_difficile_2007855.RAST.CDS.3793, Clostridium_difficile_2007855.RAST.CDS.2584, Clostridium_difficile_2007855.RAST.CDS.1182, Clostridium_difficile_2007855.RAST.CDS.92, Clostridium_difficile_2007855.RAST.CDS.87, Clostridium_difficile_2007855.RAST.CDS.88, Clostridium_difficile_2007855.RAST.CDS.80, Clostridium_difficile_2007855.RAST.CDS.75, Clostridium_difficile_2007855.RAST.CDS.701, Clostridium_difficile_2007855.RAST.CDS.539, Clostridium_difficile_2007855.RAST.CDS.110, Clostridium_difficile_2007855.RAST.CDS.85, Clostridium_difficile_2007855.RAST.CDS.675, Clostridium_difficile_2007855.RAST.CDS.96, Clostridium_difficile_2007855.RAST.CDS.79, Clostridium_difficile_2007855.RAST.CDS.2891, Clostridium_difficile_2007855.RAST.CDS.14, Clostridium_difficile_2007855.RAST.CDS.91, Clostridium_difficile_2007855.RAST.CDS.2745, Clostridium_difficile_2007855.RAST.CDS.77, Clostridium_difficile_2007855.RAST.CDS.1181, Clostridium_difficile_2007855.RAST.CDS.113, Clostridium_difficile_2007855.RAST.CDS.2469, Clostridium_difficile_2007855.RAST.CDS.1172, Clostridium_difficile_2007855.RAST.CDS.78, Clostridium_difficile_2007855.RAST.CDS.1233, Clostridium_difficile_2007855.RAST.CDS.1439, Clostridium_difficile_2007855.RAST.CDS.1392, Clostridium_difficile_2007855.RAST.CDS.3810